One subsystem of AGORA2 Salmonella enterica subsp enterica serovar Agona str 11 A 05, a genome-scale metabolic model of Salmonella enterica subsp enterica serovar Agona str 11 A 05, version 2.01: 4 reactions and 6 genes.

reaction | equation | compartment | EC | gene rule | PMID
Adenine Phosphoribosyltransferase | Adenine + 5-Phospho-alpha-D-ribose 1-diphosphate → AMP + Diphosphate | cytosol | 2.4.2.7, 2.4.2.8 | WP_000127350.1 or SA11_RS10165 | -
Guanine Phosphoribosyltransferase | Guanine + 5-Phospho-alpha-D-ribose 1-diphosphate → GMP + Diphosphate | cytosol | 2.4.2.22, 2.4.2.7, 2.4.2.8 | SA11_RS26165 or SA11_RS26075 | -
Hypoxanthine Phosphoribosyltransferase (Hypoxanthine) | Hypoxanthine + 5-Phospho-alpha-D-ribose 1-diphosphate → IMP + Diphosphate | cytosol | 2.4.2.8 | SA11_RS26165 | -
uracil phosphoribosyltransferase | 5-Phospho-alpha-D-ribose 1-diphosphate + uracil → Diphosphate + UMP | cytosol | 2.4.2.9 | (SA11_RS15700 or WP_000706208.1) and unknown gene | -

Genes: WP_000127350.1, SA11_RS10165, SA11_RS26165, SA11_RS26075, SA11_RS15700, WP_000706208.1

Subsystem: Nucleotide salvage pathway